Biosynthesis of secondary metabolites - Colwellia sp. Arc7-D (part 1 of 2)
KEGG pathway cola01110
Organism: Colwellia sp. Arc7-D (Prokaryotes > Bacteria > other Gammaproteobacteria > Colwellia)
The steps and any description are KEGG's general ones. This genome's genes are matched to them by orthology.
Only part of this genome's gene assignments is listed here.
Class: Pathway map

Valine/isoleucine biosynthesis, pyruvate => valine / 2-oxobutanoate => isoleucine (module M00019, complete in this genome):
1. Pyruvate <=> (S)-2-Acetolactate. (S)-2-Acetolactate + CO2 <=> 2 Pyruvate (R00226, EC 2.2.1.6). Catalysed by acetolactate synthase I/II/III large subunit: DBO93_06670, DBO93_11105, DBO93_17980; acetolactate synthase I/III small subunit: DBO93_11110; acetolactate synthase II small subunit: DBO93_17985.
2. (S)-2-Acetolactate <=> 3-Hydroxy-3-methyl-2-oxobutanoic acid. Reaction R05071.
3. 3-Hydroxy-3-methyl-2-oxobutanoic acid <=> (R)-2,3-Dihydroxy-3-methylbutanoate. Reaction R04440.
4. (R)-2,3-Dihydroxy-3-methylbutanoate <=> 3-Methyl-2-oxobutanoic acid. (R)-2,3-Dihydroxy-3-methylbutanoate <=> 3-Methyl-2-oxobutanoic acid + H2O (R04441, EC 4.2.1.9). Catalysed by dihydroxy-acid dehydratase: DBO93_17995.
5. 3-Methyl-2-oxobutanoic acid <=> L-Valine. L-Valine + 2-Oxoglutarate <=> 3-Methyl-2-oxobutanoic acid + L-Glutamate (R01214, EC 2.6.1.42). Catalysed by branched-chain amino acid aminotransferase: DBO93_17990.
6. New starting compound: 2-Oxobutanoate <=> (S)-2-Aceto-2-hydroxybutanoate. Pyruvate + 2-Oxobutanoate <=> (S)-2-Aceto-2-hydroxybutanoate + CO2 (R08648, EC 2.2.1.6). Catalysed by acetolactate synthase I/II/III large subunit: DBO93_06670, DBO93_11105, DBO93_17980; acetolactate synthase I/III small subunit: DBO93_11110; acetolactate synthase II small subunit: DBO93_17985.
7. (S)-2-Aceto-2-hydroxybutanoate <=> (R)-3-Hydroxy-3-methyl-2-oxopentanoate. Reaction R05069.
8. (R)-3-Hydroxy-3-methyl-2-oxopentanoate <=> (R)-2,3-Dihydroxy-3-methylpentanoate. Reaction R05068.
9. (R)-2,3-Dihydroxy-3-methylpentanoate <=> (S)-3-Methyl-2-oxopentanoic acid. (R)-2,3-Dihydroxy-3-methylpentanoate <=> (S)-3-Methyl-2-oxopentanoic acid + H2O (R05070, EC 4.2.1.9). Catalysed by dihydroxy-acid dehydratase: DBO93_17995.
10. (S)-3-Methyl-2-oxopentanoic acid <=> L-Isoleucine. L-Isoleucine + 2-Oxoglutarate <=> (S)-3-Methyl-2-oxopentanoic acid + L-Glutamate (R02199, EC 2.6.1.42). Catalysed by branched-chain amino acid aminotransferase: DBO93_17990.

Riboflavin biosynthesis, plants and bacteria, GTP => riboflavin/FMN/FAD (module M00125, complete in this genome):
1. GTP <=> 2,5-Diamino-6-(5-phospho-D-ribosylamino)pyrimidin-4(3H)-one. GTP + 4 H2O <=> Formate + 2,5-Diamino-6-(5-phospho-D-ribosylamino)pyrimidin-4(3H)-one + 2 Orthophosphate (R00425, EC 3.5.4.25). Catalysed by 3,4-dihydroxy 2-butanone 4-phosphate synthase / GTP cyclohydrolase II: ribB (DBO93_15700).
2. 2,5-Diamino-6-(5-phospho-D-ribosylamino)pyrimidin-4(3H)-one <=> 5-Amino-6-(5'-phosphoribosylamino)uracil. 2,5-Diamino-6-(5-phospho-D-ribosylamino)pyrimidin-4(3H)-one + H2O <=> 5-Amino-6-(5'-phosphoribosylamino)uracil + Ammonia (R03459, EC 3.5.4.26). Catalysed by diaminohydroxyphosphoribosylaminopyrimidine deaminase / 5-amino-6-(5-phosphoribosylamino)uracil reductase: ribD (DBO93_15710).
3. 5-Amino-6-(5'-phosphoribosylamino)uracil <=> 5-Amino-6-(5'-phospho-D-ribitylamino)uracil. 5-Amino-6-(5'-phospho-D-ribitylamino)uracil + NADP+ <=> 5-Amino-6-(5'-phosphoribosylamino)uracil + NADPH + H+ (R03458, EC 1.1.1.193). Catalysed by diaminohydroxyphosphoribosylaminopyrimidine deaminase / 5-amino-6-(5-phosphoribosylamino)uracil reductase: ribD.
4. 5-Amino-6-(5'-phospho-D-ribitylamino)uracil <=> 5-Amino-6-(1-D-ribitylamino)uracil. Reaction R07280.
5. New starting compound: D-Ribulose 5-phosphate <=> L-3,4-Dihydroxybutan-2-one 4-phosphate. D-Ribulose 5-phosphate <=> L-3,4-Dihydroxybutan-2-one 4-phosphate + Formate (R07281, EC 4.1.99.12). Catalysed by 3,4-dihydroxy 2-butanone 4-phosphate synthase / GTP cyclohydrolase II: ribB.
6. 5-Amino-6-(1-D-ribitylamino)uracil + L-3,4-Dihydroxybutan-2-one 4-phosphate <=> 6,7-Dimethyl-8-(D-ribityl)lumazine. Reaction R04457.
7. 6,7-Dimethyl-8-(D-ribityl)lumazine <=> Riboflavin. Reaction R00066.
8. Riboflavin <=> FMN. ATP + Riboflavin <=> ADP + FMN (R00549, EC 2.7.1.26). Catalysed by riboflavin kinase / FMN adenylyltransferase: DBO93_12735.
9. FMN <=> FAD. ATP + FMN <=> Diphosphate + FAD (R00161, EC 2.7.7.2). Catalysed by riboflavin kinase / FMN adenylyltransferase: DBO93_12735.

Glyoxylate cycle (module M00012, complete in this genome):
1. Acetyl-CoA + Oxaloacetate <=> Citrate. Citrate + CoA <=> Acetyl-CoA + H2O + Oxaloacetate (R00351, EC 2.3.3.1, 2.3.3.5). Catalysed by citrate synthase: gltA (DBO93_07315); 2-methylcitrate synthase: DBO93_10260.
2. Citrate <=> cis-Aconitate. Citrate <=> cis-Aconitate + H2O (R01325, EC 4.2.1.3). Catalysed by aconitate hydratase: acnA (DBO93_14650); aconitate hydratase 2 / 2-methylisocitrate dehydratase: DBO93_16025.
3. cis-Aconitate <=> Isocitrate. Isocitrate <=> cis-Aconitate + H2O (R01900, EC 4.2.1.3). Catalysed by aconitate hydratase: acnA; aconitate hydratase 2 / 2-methylisocitrate dehydratase: DBO93_16025.
4. Isocitrate <=> Glyoxylate. Isocitrate <=> Succinate + Glyoxylate (R00479, EC 4.1.3.1). Catalysed by isocitrate/methylisocitrate lyase: DBO93_15435.
5. Acetyl-CoA + Glyoxylate <=> (S)-Malate. (S)-Malate + CoA <=> Acetyl-CoA + H2O + Glyoxylate (R00472, EC 2.3.3.9). Catalysed by malate synthase: DBO93_08345, DBO93_15455.
6. (S)-Malate <=> Oxaloacetate. (S)-Malate + NAD+ <=> Oxaloacetate + NADH + H+ (R00342, EC 1.1.1.37). Catalysed by malate dehydrogenase: DBO93_16235.

Tryptophan biosynthesis, chorismate => tryptophan (module M00023, complete in this genome):
1. Chorismate <=> Anthranilate. Chorismate + Ammonia <=> Anthranilate + Pyruvate + H2O (R00985, EC 4.1.3.27). Catalysed by anthranilate synthase component I: DBO93_11035. Alternatively: Chorismate + L-Glutamine <=> Anthranilate + Pyruvate + L-Glutamate (R00986, EC 4.1.3.27). Catalysed by anthranilate synthase component I: DBO93_11035.
2. Anthranilate <=> N-(5-Phospho-D-ribosyl)anthranilate. N-(5-Phospho-D-ribosyl)anthranilate + Diphosphate <=> Anthranilate + 5-Phospho-alpha-D-ribose 1-diphosphate (R01073, EC 2.4.2.18). Catalysed by anthranilate phosphoribosyltransferase: trpD (DBO93_11045).
3. N-(5-Phospho-D-ribosyl)anthranilate <=> 1-(2-Carboxyphenylamino)-1-deoxy-D-ribulose 5-phosphate. Reaction R03509.
4. 1-(2-Carboxyphenylamino)-1-deoxy-D-ribulose 5-phosphate <=> Indoleglycerol phosphate. Reaction R03508.
5. Indoleglycerol phosphate <=> L-Tryptophan. L-Serine + Indoleglycerol phosphate <=> L-Tryptophan + D-Glyceraldehyde 3-phosphate + H2O (R02722, EC 4.2.1.20). Catalysed by tryptophan synthase alpha chain: DBO93_11060; tryptophan synthase beta chain: trpB (DBO93_11055).

Leucine biosynthesis, 2-oxoisovalerate => 2-oxoisocaproate (module M00432, complete in this genome):
1. 3-Methyl-2-oxobutanoic acid + Acetyl-CoA <=> alpha-Isopropylmalate. alpha-Isopropylmalate + CoA <=> Acetyl-CoA + 3-Methyl-2-oxobutanoic acid + H2O (R01213, EC 2.3.3.13). Catalysed by 2-isopropylmalate synthase: DBO93_14460.
2. alpha-Isopropylmalate <=> (2R,3S)-3-Isopropylmalate. alpha-Isopropylmalate <=> 2-Isopropylmaleate + H2O (R03968, EC 4.2.1.33). Catalysed by 3-isopropylmalate/(R)-2-methylmalate dehydratase large subunit: leuC (DBO93_14470); 3-isopropylmalate/(R)-2-methylmalate dehydratase small subunit: leuD (DBO93_14475). Then: (2R,3S)-3-Isopropylmalate <=> 2-Isopropylmaleate + H2O (R04001, EC 4.2.1.33). Catalysed by 3-isopropylmalate/(R)-2-methylmalate dehydratase large subunit: leuC; 3-isopropylmalate/(R)-2-methylmalate dehydratase small subunit: leuD.
3. (2R,3S)-3-Isopropylmalate => 4-Methyl-2-oxopentanoate. (2R,3S)-3-Isopropylmalate + NAD+ <=> (2S)-2-Isopropyl-3-oxosuccinate + NADH + H+ (R04426, EC 1.1.1.85). Catalysed by 3-isopropylmalate dehydrogenase: leuB (DBO93_14465). Then: 4-Methyl-2-oxopentanoate + CO2 <=> (2S)-2-Isopropyl-3-oxosuccinate (R01652). Non-enzymatic.

dTDP-L-Rha biosynthesis, Glc-1P => dTDP-L-Rha (module M00793, complete in this genome):
1. D-Glucose 1-phosphate <=> dTDP-glucose. dTTP + D-Glucose 1-phosphate <=> Diphosphate + dTDP-glucose (R02328, EC 2.7.7.24). Catalysed by glucose-1-phosphate thymidylyltransferase: rfbA (DBO93_03795).
2. dTDP-glucose <=> dTDP-4-oxo-6-deoxy-D-glucose. dTDP-glucose <=> dTDP-4-oxo-6-deoxy-D-glucose + H2O (R06513, EC 4.2.1.46). Catalysed by dTDP-glucose 4,6-dehydratase: rfbB (DBO93_03810).
3. dTDP-4-oxo-6-deoxy-D-glucose <=> dTDP-4-dehydro-beta-L-rhamnose (R06514, EC 5.1.3.13). Catalysed by dTDP-4-dehydrorhamnose 3,5-epimerase: rfbC (DBO93_03800).
4. dTDP-4-dehydro-beta-L-rhamnose <=> dTDP-L-rhamnose. dTDP-L-rhamnose + NADP+ <=> dTDP-4-dehydro-beta-L-rhamnose + NADPH + H+ (R02777, EC 1.1.1.133). Catalysed by dTDP-4-dehydrorhamnose reductase: rfbD (DBO93_03805).

Cysteine biosynthesis, serine => cysteine (module M00021, complete in this genome):
1. L-Serine <=> O-Acetyl-L-serine. L-Serine + Acetyl-CoA <=> O-Acetyl-L-serine + CoA (R00586, EC 2.3.1.30). Catalysed by serine O-acetyltransferase: DBO93_01155, cysE (DBO93_04060).
2. O-Acetyl-L-serine + Hydrogen sulfide <=> L-Cysteine. O-Acetyl-L-serine + Hydrogen sulfide <=> L-Cysteine + Acetate (R00897, EC 2.5.1.47). Catalysed by cysteine synthase: cysK (DBO93_10715).

Photorespiration (module M00532, partly present):
1. D-Ribulose 1,5-bisphosphate <=> 2-Phosphoglycolate + 3-Phospho-D-glycerate. Reaction R03140.
2. 2-Phosphoglycolate <=> Glycolate. 2-Phosphoglycolate + H2O <=> Glycolate + Orthophosphate (R01334, EC 3.1.3.18). Catalysed by phosphoglycolate phosphatase: DBO93_12600.
3. Glycolate + Oxygen <=> Glyoxylate + Hydrogen peroxide. Reaction R00475.
4. Hydrogen peroxide <=> Oxygen. 2 Hydrogen peroxide <=> Oxygen + 2 H2O (R00009, EC 1.11.1.6). Catalysed by catalase: DBO93_06680.
5. From the product of step 3: Glyoxylate + L-Glutamate <=> 2-Oxoglutarate + Glycine. Glycine + 2-Oxoglutarate <=> Glyoxylate + L-Glutamate (R00372, EC 2.6.1.44). Catalysed by alanine-glyoxylate transaminase / serine-glyoxylate transaminase / serine-pyruvate transaminase: DBO93_08605.
Alternative to step 5: Glyoxylate => Glycine. L-Alanine + Glyoxylate <=> Pyruvate + Glycine (R00369, EC 2.6.1.44). Catalysed by alanine-glyoxylate transaminase / serine-glyoxylate transaminase / serine-pyruvate transaminase: DBO93_08605.
6. Glycine <=> L-Serine. 5,10-Methylenetetrahydrofolate + Glycine + H2O <=> Tetrahydrofolate + L-Serine (R00945, EC 2.1.2.1). Catalysed by glycine hydroxymethyltransferase: glyA (DBO93_15720).
7. L-Serine + Glyoxylate <=> Hydroxypyruvate + Glycine (R00588, EC 2.6.1.45). Catalysed by alanine-glyoxylate transaminase / serine-glyoxylate transaminase / serine-pyruvate transaminase: DBO93_08605.
8. Hydroxypyruvate <=> D-Glycerate. D-Glycerate + NAD+ <=> Hydroxypyruvate + NADH + H+ (R01388, EC 1.1.1.29, 1.1.1.81). Catalysed by glycerate dehydrogenase: DBO93_15170; glyoxylate/hydroxypyruvate reductase: DBO93_13730. Alternatively: D-Glycerate + NADP+ <=> Hydroxypyruvate + NADPH + H+ (R01392, EC 1.1.1.79, 1.1.1.81). Catalysed by glyoxylate/hydroxypyruvate reductase: DBO93_13730.
9. D-Glycerate <=> 3-Phospho-D-glycerate. ATP + D-Glycerate <=> ADP + 3-Phospho-D-glycerate (R01514, EC 2.7.1.31). Catalysed by D-glycerate 3-kinase: DBO93_01620.
10. From the product of step 7: Glycine <=> Ammonia. Glycine + Tetrahydrofolate + NAD+ <=> 5,10-Methylenetetrahydrofolate + Ammonia + CO2 + NADH + H+ (R01221, EC 1.4.1.27). Catalysed by glycine cleavage system P protein (glycine dehydrogenase): DBO93_05420; dihydrolipoyl dehydrogenase: lpdA (DBO93_16040); glycine cleavage system T protein (aminomethyltransferase): gcvT (DBO93_05410); glycine cleavage system H protein: gcvH (DBO93_05415).

Threonine biosynthesis, aspartate => homoserine => threonine (module M00018, partly present):
1. L-Aspartate <=> 4-Phospho-L-aspartate. ATP + L-Aspartate <=> ADP + 4-Phospho-L-aspartate (R00480, EC 2.7.2.4). Catalysed by aspartate kinase: DBO93_10130; bifunctional aspartokinase / homoserine dehydrogenase 1: DBO93_15210; bifunctional aspartokinase / homoserine dehydrogenase 2: DBO93_01510.
2. 4-Phospho-L-aspartate <=> L-Aspartate 4-semialdehyde. L-Aspartate 4-semialdehyde + Orthophosphate + NADP+ <=> 4-Phospho-L-aspartate + NADPH + H+ (R02291, EC 1.2.1.11). Catalysed by aspartate-semialdehyde dehydrogenase: DBO93_04465.
3. L-Aspartate 4-semialdehyde <=> L-Homoserine. L-Homoserine + NAD+ <=> L-Aspartate 4-semialdehyde + NADH + H+ (R01773, EC 1.1.1.3). Catalysed by homoserine dehydrogenase: DBO93_06525; bifunctional aspartokinase / homoserine dehydrogenase 1: DBO93_15210; bifunctional aspartokinase / homoserine dehydrogenase 2: DBO93_01510. Alternatively: L-Homoserine + NADP+ <=> L-Aspartate 4-semialdehyde + NADPH + H+ (R01775, EC 1.1.1.3). Catalysed by homoserine dehydrogenase: DBO93_06525; bifunctional aspartokinase / homoserine dehydrogenase 1: DBO93_15210; bifunctional aspartokinase / homoserine dehydrogenase 2: DBO93_01510.
4. L-Homoserine <=> O-Phospho-L-homoserine. ATP + L-Homoserine <=> ADP + O-Phospho-L-homoserine (R01771, EC 2.7.1.39). Catalysed by homoserine kinase: DBO93_15205.
5. O-Phospho-L-homoserine <=> L-Threonine. Reaction R01466.

Shikimate pathway, phosphoenolpyruvate + erythrose-4P => chorismate (module M00022, partly present):
1. Phosphoenolpyruvate + D-Erythrose 4-phosphate <=> 2-Dehydro-3-deoxy-D-arabino-heptonate 7-phosphate. Phosphoenolpyruvate + D-Erythrose 4-phosphate + H2O <=> 2-Dehydro-3-deoxy-D-arabino-heptonate 7-phosphate + Orthophosphate (R01826, EC 2.5.1.54). Catalysed by 3-deoxy-7-phosphoheptulonate synthase: DBO93_08780, DBO93_15575.
2. 2-Dehydro-3-deoxy-D-arabino-heptonate 7-phosphate <=> 3-Dehydroquinate. Reaction R03083.
3. 3-Dehydroquinate <=> 3-Dehydroshikimate. 3-Dehydroquinate <=> 3-Dehydroshikimate + H2O (R03084, EC 4.2.1.10). Catalysed by 3-dehydroquinate dehydratase II: aroQ (DBO93_02520).
4. 3-Dehydroshikimate <=> Shikimate. Reaction R02413.
5. Shikimate <=> Shikimate 3-phosphate. ATP + Shikimate <=> ADP + Shikimate 3-phosphate (R02412, EC 2.7.1.71). Catalysed by shikimate kinase: DBO93_00890.
6. Shikimate 3-phosphate <=> 5-O-(1-Carboxyvinyl)-3-phosphoshikimate. Phosphoenolpyruvate + Shikimate 3-phosphate <=> Orthophosphate + 5-O-(1-Carboxyvinyl)-3-phosphoshikimate (R03460, EC 2.5.1.19). Catalysed by 3-phosphoshikimate 1-carboxyvinyltransferase: aroA (DBO93_09730).
7. 5-O-(1-Carboxyvinyl)-3-phosphoshikimate <=> Chorismate. Reaction R01714.

Phenylalanine biosynthesis, chorismate => phenylpyruvate => phenylalanine (module M00024, partly present):
1. Chorismate <=> Prephenate (R01715, EC 5.4.99.5). Catalysed by chorismate mutase / prephenate dehydratase: pheA (DBO93_15535); chorismate mutase / prephenate dehydrogenase: tyrA (DBO93_15570).
2. Prephenate <=> Phenylpyruvate. Prephenate <=> Phenylpyruvate + H2O + CO2 (R01373, EC 4.2.1.51). Catalysed by chorismate mutase / prephenate dehydratase: pheA.
3. Phenylpyruvate <=> L-Phenylalanine. L-Phenylalanine + 2-Oxoglutarate <=> Phenylpyruvate + L-Glutamate (R00694, EC 2.6.1.1). Catalysed by aspartate aminotransferase: DBO93_00750, DBO93_18085.

Further reactions:
3-Oxo-OPC8-CoA <=> OPC6-CoA. OPC6-CoA + Acetyl-CoA <=> CoA + 3-Oxo-OPC8-CoA (R07891, EC 2.3.1.16). Catalysed by acetyl-CoA acyltransferase: fadI (DBO93_03905).
3-Oxo-OPC6-CoA <=> OPC4-CoA. OPC4-CoA + Acetyl-CoA <=> CoA + 3-Oxo-OPC6-CoA (R07895, EC 2.3.1.16). Catalysed by acetyl-CoA acyltransferase: fadI.
3-Oxo-OPC4-CoA <=> (+)-7-Isojasmonic acid CoA. (+)-7-Isojasmonic acid CoA + Acetyl-CoA <=> CoA + 3-Oxo-OPC4-CoA (R07899, EC 2.3.1.16). Catalysed by acetyl-CoA acyltransferase: fadI.
Acetyl-CoA <=> Acetoacetyl-CoA. 2 Acetyl-CoA <=> CoA + Acetoacetyl-CoA (R00238, EC 2.3.1.16, 2.3.1.9). Catalysed by acetyl-CoA C-acetyltransferase: DBO93_09050, DBO93_10890; acetyl-CoA acyltransferase: fadI.
5-(5-Phospho-D-ribosylaminoformimino)-1-(5-phosphoribosyl)-imidazole-4-carboxamide <=> N-(5'-Phospho-D-1'-ribulosylformimino)-5-amino-1-(5''-phospho-D-ribosyl)-4-imidazolecarboxamide (R04640, EC 5.3.1.16). Catalysed by phosphoribosylformimino-5-aminoimidazole carboxamide ribotide isomerase: hisA (DBO93_11430).
N-(5'-Phospho-D-1'-ribulosylformimino)-5-amino-1-(5''-phospho-D-ribosyl)-4-imidazolecarboxamide <=> D-erythro-1-(Imidazol-4-yl)glycerol 3-phosphate. N-(5'-Phospho-D-1'-ribulosylformimino)-5-amino-1-(5''-phospho-D-ribosyl)-4-imidazolecarboxamide + L-Glutamine <=> D-erythro-1-(Imidazol-4-yl)glycerol 3-phosphate + 1-(5'-Phosphoribosyl)-5-amino-4-imidazolecarboxamide + L-Glutamate (R04558, EC 4.3.2.10). Catalysed by imidazole glycerol-phosphate synthase subunit HisF: hisF (DBO93_11435); imidazole glycerol-phosphate synthase subunit HisH: hisH (DBO93_11425).
L-Histidinol <=> L-Histidinal. L-Histidinol + NAD+ <=> L-Histidinal + NADH + H+ (R03012, EC 1.1.1.23). Catalysed by histidinol dehydrogenase: hisD (DBO93_11410).
L-Histidinal <=> L-Histidine. L-Histidinal + H2O + NAD+ <=> L-Histidine + NADH + H+ (R01163, EC 1.1.1.23). Catalysed by histidinol dehydrogenase: hisD.
(S)-4-Amino-5-oxopentanoate <=> 5-Aminolevulinate. 5-Aminolevulinate <=> (S)-4-Amino-5-oxopentanoate (R02272, EC 5.4.3.8). Catalysed by glutamate-1-semialdehyde 2,1-aminomutase: hemL (DBO93_16580).
Hydroxymethylbilane <=> Uroporphyrinogen III. Hydroxymethylbilane <=> Uroporphyrinogen III + H2O (R03165, EC 4.2.1.75). Catalysed by uroporphyrinogen-III synthase: DBO93_17815.
Coproporphyrinogen III <=> Protoporphyrinogen IX. Coproporphyrinogen III + 2 S-Adenosyl-L-methionine <=> Protoporphyrinogen IX + 2 CO2 + 2 L-Methionine + 2 5'-Deoxyadenosine (R06895, EC 1.3.98.3). Catalysed by oxygen-independent coproporphyrinogen III oxidase: hemN (DBO93_17425).
4-Hydroxybenzoate + all-trans-Polyprenyl diphosphate <=> 4-Hydroxy-3-polyprenylbenzoate. all-trans-Polyprenyl diphosphate + 4-Hydroxybenzoate <=> 4-Hydroxy-3-polyprenylbenzoate + Diphosphate (R05000, EC 2.5.1.39). Catalysed by 4-hydroxybenzoate polyprenyltransferase: ubiA (DBO93_17585).
5-Methoxy-2-methyl-3-(all-trans-polyprenyl)benzene-1,4-diol <=> 3-Demethylubiquinol. 5-Methoxy-2-methyl-3-(all-trans-polyprenyl)benzene-1,4-diol + Reduced acceptor + Oxygen <=> 3-Demethylubiquinol + Acceptor + H2O (R12067, EC 1.14.99.60). Catalysed by 3-demethoxyubiquinol 3-hydroxylase: ubiF (DBO93_05035).
Uroporphyrinogen III <=> Precorrin 2. 2 S-Adenosyl-L-methionine + Uroporphyrinogen III <=> 2 S-Adenosyl-L-homocysteine + Precorrin 2 (R03194, EC 2.1.1.107). Catalysed by uroporphyrin-III C-methyltransferase: cobA (DBO93_07940).
Anthraniloyl-CoA <=> 2-Methylquinolin-4-ol. Anthraniloyl-CoA + 2 Malonyl-CoA <=> 2-Methylquinolin-4-ol + 3 CO2 + 3 CoA (R12049, EC 2.3.1.-). Catalysed by acyl carrier protein: DBO93_10315.
Indoleglycerol phosphate <=> Indole. Indoleglycerol phosphate <=> Indole + D-Glyceraldehyde 3-phosphate (R02340, EC 4.2.1.20). Catalysed by tryptophan synthase alpha chain: DBO93_11060; tryptophan synthase beta chain: trpB.
L-Methionine <=> S-Adenosyl-L-methionine. Orthophosphate + Diphosphate + S-Adenosyl-L-methionine <=> ATP + L-Methionine + H2O (R00177, EC 2.5.1.6). Catalysed by S-adenosylmethionine synthetase: DBO93_05365.
D-Glucose 1-phosphate <=> ADP-glucose. ATP + D-Glucose 1-phosphate <=> Diphosphate + ADP-glucose (R00948, EC 2.7.7.27). Catalysed by glucose-1-phosphate adenylyltransferase: glgC (DBO93_06790).
Starch <=> Maltodextrin. Starch + n H2O <=> (n+1) Maltodextrin (R11261, EC 3.2.1.68). Catalysed by isoamylase: glgX (DBO93_06780).
Ammonia <=> L-Glutamine. ATP + L-Glutamate + Ammonia <=> ADP + Orthophosphate + L-Glutamine (R00253, EC 6.3.1.2). Catalysed by glutamine synthetase: glnA (DBO93_01850), DBO93_07170, DBO93_13290.
L-Glutamine <=> Carbamoyl phosphate. 2 ATP + L-Glutamine + HCO3- + H2O <=> 2 ADP + Orthophosphate + L-Glutamate + Carbamoyl phosphate (R00575, EC 6.3.5.5). Catalysed by carbamoyl-phosphate synthase large subunit: carB (DBO93_12010).
3-Methyl-2-oxobutanoic acid <=> 2-Dehydropantoate. 5,10-Methylenetetrahydrofolate + 3-Methyl-2-oxobutanoic acid + H2O <=> Tetrahydrofolate + 2-Dehydropantoate (R01226, EC 2.1.2.11). Catalysed by 3-methyl-2-oxobutanoate hydroxymethyltransferase: panB (DBO93_02875).
L-Aspartate <=> beta-Alanine. L-Aspartate <=> beta-Alanine + CO2 (R00489, EC 4.1.1.11). Catalysed by aspartate 1-decarboxylase: panP (DBO93_02865).
L-Arogenate <=> L-Phenylalanine. L-Arogenate <=> L-Phenylalanine + H2O + CO2 (R00691, EC 4.2.1.51). Catalysed by chorismate mutase / prephenate dehydratase: pheA.
L-Glutamate + L-Cysteine => gamma-L-Glutamyl-L-cysteine. ATP + L-Glutamate + L-Cysteine <=> ADP + Orthophosphate + gamma-L-Glutamyl-L-cysteine (R00894, EC 6.3.2.2). Catalysed by glutamate---cysteine ligase: DBO93_15635.
trans,trans-Farnesyl diphosphate <=> di-trans,poly-cis-Undecaprenyl diphosphate. trans,trans-Farnesyl diphosphate + 8 Isopentenyl diphosphate <=> di-trans,poly-cis-Undecaprenyl diphosphate + 8 Diphosphate (R06447, EC 2.5.1.31). Catalysed by undecaprenyl diphosphate synthase: DBO93_07035.
trans,trans-Farnesyl diphosphate <=> all-trans-Octaprenyl diphosphate. trans,trans-Farnesyl diphosphate + 5 Isopentenyl diphosphate <=> all-trans-Octaprenyl diphosphate + 5 Diphosphate (R09248, EC 2.5.1.90). Catalysed by octaprenyl-diphosphate synthase: DBO93_03215.
Acyl-carrier protein + Malonyl-CoA <=> Malonyl-[acyl-carrier protein]. Malonyl-CoA + Acyl-carrier protein <=> CoA + Malonyl-[acyl-carrier protein] (R01626, EC 2.3.1.39). Catalysed by [acyl-carrier-protein] S-malonyltransferase: DBO93_03200, fabD (DBO93_10325).
